EMBL GEMs Mycobacterium komanii GPK 1020: Transport, Outer Membrane Porin
Organism: Mycobacterium komanii GPK 1020
33 reactions.
The model file names no subsystems; reactions are grouped by the subsystem or pathway that their identifiers have in BiGG, VMH, KEGG or MetaCyc, so a group may be only a fragment of its pathway.

- L-alanine-D-glutamate-meso-2,6-diaminoheptanedioate-D-alanine [extracellular space] <-> L-alanine-D-glutamate-meso-2,6-diaminoheptanedioate-D-alanine [periplasm]. LalaDgluMdapDala (pentapeptide) transport via diffusion (extracellular to periplasm), no gene assigned.
- 2-Oxoglutarate [extracellular space] <-> 2-Oxoglutarate [periplasm]. Alpha-ketoglutarate transport via diffusion (extracellular to periplasm), no gene assigned.
- N-Acetyl-D-glucosamine(anhydrous)N-Acetylmuramic acid [extracellular space] <-> N-Acetyl-D-glucosamine(anhydrous)N-Acetylmuramic acid [periplasm]. GlcNAc-anhMurNAc transport via diffusion (extracellular to periplasm), no gene assigned.
- Butanesulfonate [extracellular space] <-> Butanesulfonate [periplasm]. Butanesulfonate transport via diffusion (extracellular to periplasm), no gene assigned.
- Choline [extracellular space] <-> Choline [periplasm]. Choline transport via diffusion (extracellular to periplasm), no gene assigned.
- Chloride [extracellular space] <-> Chloride [periplasm]. Chloride (Cl-1) transport via diffusion (extracellular to periplasm), no gene assigned.
- Co2+ [extracellular space] <-> Co2+ [periplasm]. Cobalt (Co+2) transport via diffusion (extracellular to periplasm), no gene assigned.
- L-Carnitine [extracellular space] <-> L-Carnitine [periplasm]. L-carnitine transport via diffusion (extracellular to periplasm), no gene assigned.
- Cyanate [extracellular space] <-> Cyanate [periplasm]. Cyanate transport via diffusion (extracellular to periplasm), no gene assigned.
- Decanoate (n-C10:0) [extracellular space] <-> Decanoate (n-C10:0) [periplasm]. Decanoate transport via diffusion (extracellular to periplasm), no gene assigned.
- Ethanesulfonate [extracellular space] <-> Ethanesulfonate [periplasm]. Ethanesulfonate transport via diffusion (extracellular to periplasm), no gene assigned.
- Fe2+ [extracellular space] <-> Fe2+ [periplasm]. Iron (II) transport via diffusion (extracellular to periplasm), no gene assigned.
- D-Fructose [extracellular space] <-> D-Fructose [periplasm]. D-fructose transport via diffusion (extracellular to periplasm), no gene assigned.
- Sn-Glycero-3-phosphoethanolamine [extracellular space] <-> Sn-Glycero-3-phosphoethanolamine [periplasm]. Glycero-3-phosphoethanolamine transport via diffusion (extracellular to periplasm), no gene assigned.
- D-Galactose [extracellular space] <-> D-Galactose [periplasm]. D-galactose transport via diffusion (extracellular to periplasm), no gene assigned.
- D-Glucarate [extracellular space] <-> D-Glucarate [periplasm]. D-glucarate transport via diffusion (extracellular to periplasm), no gene assigned.
- D-Glucose [extracellular space] <-> D-Glucose [periplasm]. Glucose transport via diffusion (extracellular to periplasm), no gene assigned.
- Glycine betaine [extracellular space] <-> Glycine betaine [periplasm]. Glycine betaine transport via diffusion (extracellular to periplasm), no gene assigned.
- Glycerol 3-phosphate [extracellular space] <-> Glycerol 3-phosphate [periplasm]. Glycerol-3-phosphate transport via diffusion (extracellular to periplasm), no gene assigned.
- H2O [extracellular space] <-> H2O [periplasm]. H2O transport via diffusion (extracellular to periplasm), spontaneous (no gene).
- L-Histidine [extracellular space] <-> L-Histidine [periplasm]. L-histidine transport via diffusion (extracellular to periplasm), no gene assigned.
- Isethionic acid [extracellular space] <-> Isethionic acid [periplasm]. Isethionate transport via diffusion (extracellular to periplasm), no gene assigned.
- L-Leucine [extracellular space] <-> L-Leucine [periplasm]. L-leucine transport via diffusion (extracellular to periplasm), no gene assigned.
- Methanesulfonate [extracellular space] <-> Methanesulfonate [periplasm]. Methanesulfonate transport via diffusion (extracellular to periplasm), no gene assigned.
- Nitrous oxide [extracellular space] <-> Nitrous oxide [periplasm]. Nitrious oxide transport via diffusion (extracellular to periplasm), no gene assigned.
- Ammonium [extracellular space] <-> Ammonium [periplasm]. Ammonia transport via diffusion (extracellular to periplasm), spontaneous (no gene).
- Nickel [extracellular space] <-> Nickel [periplasm]. Nickel transport via diffusion (extracellular to periplasm), no gene assigned.
- Octanoate (n-C8:0) [extracellular space] <-> Octanoate (n-C8:0) [periplasm]. Octanoate transport via diffusion (extracellular to periplasm), no gene assigned.
- Putrescine [extracellular space] <-> Putrescine [periplasm]. Putrescine transport via diffusion (extracellular to periplasm), no gene assigned.
- Shikimate [extracellular space] <-> Shikimate [periplasm]. Shikimate transport via diffusion (extracellular to periplasm), no gene assigned.
- Sulfoacetate [extracellular space] <-> Sulfoacetate [periplasm]. Sulfoaceate transport via diffusion (extracellular to periplasm), no gene assigned.
- Uracil [extracellular space] <-> Uracil [periplasm]. Uracil transport via diffusion (extracellular to periplasm), no gene assigned.
- Zinc [extracellular space] <-> Zinc [periplasm]. Zinc (Zn+2) transport via diffusion (extracellular to periplasm), no gene assigned.